Pathway: Metabolic pathways - Kutzneria buriramensis (part 3 of 5)
KEGG pathway kbr01100
Organism: Kutzneria buriramensis (Prokaryotes > Bacteria > Actinomycetota > Kutzneria)
Derived from the reference map by orthology, which does not show that the pathway is active here.
Only part of this genome's gene assignments is listed here.

Further reactions:
  3-Oxodecanoyl-[acp] <=> (3R)-3-Hydroxydecanoyl-[acyl-carrier protein]. (3R)-3-Hydroxydecanoyl-[acyl-carrier protein] + NADP+ <=> 3-Oxodecanoyl-[acp] + NADPH (R04534, EC 1.1.1.100). Catalysed by 3-oxoacyl-[acyl-carrier protein] reductase: Q4V65_05470, Q4V65_35155.
  3-Oxododecanoyl-[acp] <=> (3R)-3-Hydroxydodecanoyl-[acyl-carrier protein]. (3R)-3-Hydroxydodecanoyl-[acyl-carrier protein] + NADP+ <=> 3-Oxododecanoyl-[acp] + NADPH + H+ (R04964, EC 1.1.1.100). Catalysed by 3-oxoacyl-[acyl-carrier protein] reductase: Q4V65_05470, Q4V65_35155.
  3-Oxotetradecanoyl-[acp] <=> (3R)-3-Hydroxytetradecanoyl-[acyl-carrier protein]. (3R)-3-Hydroxytetradecanoyl-[acyl-carrier protein] + NADP+ <=> 3-Oxotetradecanoyl-[acp] + NADPH + H+ (R04566, EC 1.1.1.100). Catalysed by 3-oxoacyl-[acyl-carrier protein] reductase: Q4V65_05470, Q4V65_35155.
  3-Oxohexadecanoyl-[acp] <=> (3R)-3-Hydroxypalmitoyl-[acyl-carrier protein]. (3R)-3-Hydroxypalmitoyl-[acyl-carrier protein] + NADP+ <=> 3-Oxohexadecanoyl-[acp] + NADPH + H+ (R04543, EC 1.1.1.100). Catalysed by 3-oxoacyl-[acyl-carrier protein] reductase: Q4V65_05470, Q4V65_35155.
  Acetyl-CoA <=> Malonyl-CoA. ATP + Acetyl-CoA + HCO3- <=> ADP + Orthophosphate + Malonyl-CoA (R00742, EC 6.4.1.2). Catalysed by acetyl-CoA/propionyl-CoA/long-chain acyl-CoA carboxylase, biotin carboxylase, biotin carboxyl carrier protein: Q4V65_30380.
  3-Hydroxypropionyl-CoA <=> Propenoyl-CoA. 3-Hydroxypropionyl-CoA <=> Propenoyl-CoA + H2O (R03045, EC 4.2.1.17). Catalysed by enoyl-CoA hydratase: Q4V65_28750, Q4V65_32495.
  L-Malyl-CoA <=> Acetyl-CoA + Glyoxylate (R00473, EC 4.1.3.24). Catalysed by malyl-CoA/(S)-citramalyl-CoA lyase: Q4V65_36590.
  Propanoyl-CoA <=> L-erythro-3-Methylmalyl-CoA. Propanoyl-CoA + Glyoxylate <=> L-erythro-3-Methylmalyl-CoA (R00934, EC 4.1.3.24). Catalysed by malyl-CoA/(S)-citramalyl-CoA lyase: Q4V65_36590.
  (3S)-Citramalyl-CoA <=> Acetyl-CoA + Pyruvate (R00237, EC 4.1.3.25). Catalysed by malyl-CoA/(S)-citramalyl-CoA lyase: Q4V65_36590.
  Malonyl-CoA <=> 3,5,7,9,11,13,15-Heptaoxo-hexadecanoyl-[acp]. 8 Malonyl-CoA + Acyl-carrier protein <=> 3,5,7,9,11,13,15-Heptaoxo-hexadecanoyl-[acp] + 8 CO2 + 8 CoA (R09258, EC 2.3.1.-). Catalysed by minimal PKS chain-length factor (CLF/KS beta): Q4V65_06785.
  3,5,7,9,11,13,15-Heptaoxo-hexadecanoyl-[acp] <=> 7,9,12-Octaketide intermediate 1 (R09259). Catalysed by minimal PKS chain-length factor (CLF/KS beta): Q4V65_06785.
  7,9,12-Octaketide intermediate 1 <=> 7,9,12-Octaketide intermediate 2. 7,9,12-Octaketide intermediate 1 + NADPH + H+ <=> 7,9,12-Octaketide intermediate 2 + NADP+ (R09262, EC 1.1.1.-). Catalysed by ketoreductase: Q4V65_06845.
  Malonamoyl-[acyl-carrier protein] + Malonyl-CoA <=> 18-Carbamoyl-3,5,7,9,11,13,15,17-octaoxooctadecanoyl-[acp]. Malonamoyl-[acyl-carrier protein] + 8 Malonyl-CoA <=> 18-Carbamoyl-3,5,7,9,11,13,15,17-octaoxooctadecanoyl-[acp] + 8 CO2 + 8 CoA (R11516, EC 2.3.1.260). Catalysed by minimal PKS chain-length factor (CLF/KS beta): Q4V65_06785.
  18-Carbamoyl-3,5,7,9,11,13,15,17-octaoxooctadecanoyl-[acp] <=> C-9 Reduced nonaketamide. 18-Carbamoyl-3,5,7,9,11,13,15,17-octaoxooctadecanoyl-[acp] + NADPH + H+ <=> C-9 Reduced nonaketamide + NADP+ (R06642, EC 1.1.1.-). Catalysed by ketoreductase: Q4V65_06845.
  Malonyl-CoA <=> 3,5,7,9,11,13,15,17,19-Nonaoxo-eicosanoyl-[acp]. 10 Malonyl-CoA + Acyl-carrier protein <=> 3,5,7,9,11,13,15,17,19-Nonaoxo-eicosanoyl-[acp] + 10 CO2 + 10 CoA (R06643, EC 2.3.1.235, 2.3.1.-). Catalysed by minimal PKS chain-length factor (CLF/KS beta): Q4V65_06785.
  7,9,12-Decaketide intermediate 1 <=> 7,9,12-Decaketide intermediate 2. 7,9,12-Decaketide intermediate 1 + NADPH + H+ <=> 7,9,12-Decaketide intermediate 2 + NADP+ (R09263, EC 1.1.1.-). Catalysed by ketoreductase: Q4V65_06845.
  Long-chain trans-2-enoyl-[acyl-carrier protein] => Long-chain acyl-[acyl-carrier protein]. Long-chain acyl-[acyl-carrier protein] + NAD+ <=> Long-chain trans-2-enoyl-[acyl-carrier protein] + NADH + H+ (R13261, EC 1.3.1.118). Catalysed by meromycolic acid enoyl-[acyl-carrier protein] reductase: fabI (Q4V65_42535).
  Very-long-chain trans-2-enoyl-[acyl-carrier protein] => Very-long-chain acyl-[acyl-carrier protein]. Very-long-chain acyl-[acyl-carrier protein] + NAD+ <=> Very-long-chain trans-2-enoyl-[acyl-carrier protein] + NADH + H+ (R13265, EC 1.3.1.118). Catalysed by meromycolic acid enoyl-[acyl-carrier protein] reductase: fabI.
  Ultra-long-chain mono-unsaturated trans-2-enoyl-[acyl-carrier protein] <=> Ultra-long-chain mono-unsaturated acyl-[acyl-carrier protein]. Ultra-long-chain mono-unsaturated acyl-[acyl-carrier protein] + NAD+ <=> Ultra-long-chain mono-unsaturated trans-2-enoyl-[acyl-carrier protein] + NADH + H+ (R13269, EC 1.3.1.118). Catalysed by meromycolic acid enoyl-[acyl-carrier protein] reductase: fabI.
  Ultra-long-chain di-unsaturated trans-2-enoyl-[acyl-carrier protein] <=> Ultra-long-chain di-unsaturated acyl-[acyl-carrier protein]. Ultra-long-chain di-unsaturated acyl-[acyl-carrier protein] + NAD+ <=> Ultra-long-chain di-unsaturated trans-2-enoyl-[acyl-carrier protein] + NADH + H+ (R13273, EC 1.3.1.118). Catalysed by meromycolic acid enoyl-[acyl-carrier protein] reductase: fabI.
  gamma-Oxalocrotonate <=> 2-Hydroxy-2,4-pentadienoate. gamma-Oxalocrotonate <=> 2-Hydroxy-2,4-pentadienoate + CO2 (R02602, EC 4.1.1.77). Catalysed by 2-oxo-3-hexenedioate decarboxylase: Q4V65_45075.
  2-Hydroxy-2,4-pentadienoate <=> 4-Hydroxy-2-oxopentanoate. 2-Hydroxy-2,4-pentadienoate + H2O <=> 4-Hydroxy-2-oxopentanoate (R02601, EC 4.2.1.80). Catalysed by 2-keto-4-pentenoate hydratase: Q4V65_45090.
  4-Hydroxy-2-oxopentanoate <=> Pyruvate + Acetaldehyde. Acetaldehyde + Pyruvate <=> 4-Hydroxy-2-oxopentanoate (R00750, EC 4.1.3.39). Catalysed by 4-hydroxy 2-oxovalerate aldolase: dmpG (Q4V65_43155), dmpG (Q4V65_45080).
  2-Oxo-5-methyl-cis-muconate <=> 2-Hydroxy-cis-hex-2,4-dienoate. 2-Oxo-5-methyl-cis-muconate <=> 2-Hydroxy-cis-hex-2,4-dienoate + CO2 (R05374, EC 4.1.1.77). Catalysed by 2-oxo-3-hexenedioate decarboxylase: Q4V65_45075.
  OPC8-CoA <=> trans-2-Enoyl-OPC8-CoA. OPC8-CoA + FAD <=> trans-2-Enoyl-OPC8-CoA + FADH2 (R07888, EC 1.3.3.6). Catalysed by acyl-CoA oxidase: Q4V65_42005.
  OPC6-CoA <=> trans-2-Enoyl-OPC6-CoA. OPC6-CoA + FAD <=> trans-2-Enoyl-OPC6-CoA + FADH2 (R07892, EC 1.3.3.6). Catalysed by acyl-CoA oxidase: Q4V65_42005.
  OPC4-CoA <=> trans-2-Enoyl-OPC4-CoA. OPC4-CoA + FAD <=> trans-2-Enoyl-OPC4-CoA + FADH2 (R07896, EC 1.3.3.6). Catalysed by acyl-CoA oxidase: Q4V65_42005.
  Acetyl-CoA <=> Pyruvate. 2 Reduced ferredoxin + Acetyl-CoA + CO2 + 2 H+ <=> 2 Oxidized ferredoxin + Pyruvate + CoA (R01196, EC 1.2.7.11). Catalysed by 2-oxoglutarate/2-oxoacid ferredoxin oxidoreductase subunit beta: Q4V65_28740.
  Pyruvate <=> Phosphoenolpyruvate. ATP + Pyruvate + Orthophosphate <=> AMP + Phosphoenolpyruvate + Diphosphate (R00206, EC 2.7.9.1). Catalysed by pyruvate, orthophosphate dikinase: ppdK (Q4V65_06150).
  (2S)-Ethylmalonyl-CoA <=> (2R)-Ethylmalonyl-CoA (R09979, EC 5.1.99.1). Catalysed by methylmalonyl-CoA/ethylmalonyl-CoA epimerase: mce.
  (2R)-Ethylmalonyl-CoA <=> (2S)-Methylsuccinyl-CoA (R09292, EC 5.4.99.63). Catalysed by ethylmalonyl-CoA mutase: Q4V65_31945.
  2-Oxoglutarate <=> L-Glutamate. L-Glutamate + NADP+ + H2O <=> 2-Oxoglutarate + Ammonia + NADPH + H+ (R00248, EC 1.4.1.13, 1.4.1.3). Catalysed by glutamate dehydrogenase (NAD(P)+): Q4V65_33030; glutamate synthase (NADPH) large chain: gltB (Q4V65_34735), gltB (Q4V65_43700).
  L-Glutamate <=> L-threo-3-Methylaspartate. L-threo-3-Methylaspartate <=> L-Glutamate (R00262, EC 5.4.99.1). Catalysed by methylaspartate mutase sigma subunit: Q4V65_40435; methylaspartate mutase epsilon subunit: Q4V65_40440.
  D-Fructose 1,6-bisphosphate <=> D-Fructose 6-phosphate. D-Fructose 1,6-bisphosphate + H2O <=> D-Fructose 6-phosphate + Orthophosphate (R00762, EC 3.1.3.11). Catalysed by fructose-1,6-bisphosphatase II: glpX (Q4V65_21590).
  7,8-Dihydroneopterin <=> 6-(Hydroxymethyl)-7,8-dihydropterin. 7,8-Dihydroneopterin <=> Glycolaldehyde + 6-(Hydroxymethyl)-7,8-dihydropterin (R03504, EC 4.1.2.25). Catalysed by 7,8-dihydroneopterin aldolase/epimerase/oxygenase: folB (Q4V65_24060).
  6-(Hydroxymethyl)-7,8-dihydropterin <=> 6-Hydroxymethyl-7,8-dihydropterin diphosphate. ATP + 6-(Hydroxymethyl)-7,8-dihydropterin <=> AMP + 6-Hydroxymethyl-7,8-dihydropterin diphosphate (R03503, EC 2.7.6.3). Catalysed by 2-amino-4-hydroxy-6-hydroxymethyldihydropteridine diphosphokinase: folK (Q4V65_24055).
  6-(Hydroxymethyl)-7,8-dihydropterin <=> Dihydropteroate. 6-(Hydroxymethyl)-7,8-dihydropterin + 4-Aminobenzoate <=> Dihydropteroate + H2O (R03066, EC 2.5.1.15). Catalysed by dihydropteroate synthase: folP (Q4V65_24065).
  6-Hydroxymethyl-7,8-dihydropterin diphosphate <=> Dihydropteroate. 6-Hydroxymethyl-7,8-dihydropterin diphosphate + 4-Aminobenzoate <=> Diphosphate + Dihydropteroate (R03067, EC 2.5.1.15). Catalysed by dihydropteroate synthase: folP.
  L-Methionine <=> S-Adenosyl-L-methionine. Orthophosphate + Diphosphate + S-Adenosyl-L-methionine <=> ATP + L-Methionine + H2O (R00177, EC 2.5.1.6). Catalysed by S-adenosylmethionine synthetase: metK (Q4V65_09595).
  5'-Methylthioadenosine <=> S-Methyl-5-thio-D-ribose 1-phosphate. 5'-Methylthioadenosine + Orthophosphate <=> Adenine + S-Methyl-5-thio-D-ribose 1-phosphate (R01402, EC 2.4.2.28). Catalysed by purine-nucleoside/S-methyl-5'-thioadenosine phosphorylase / adenosine deaminase: pgeF (Q4V65_34380).
  S-Methyl-5-thio-D-ribulose 1-phosphate <=> 2,3-Diketo-5-methylthiopentyl-1-phosphate. S-Methyl-5-thio-D-ribulose 1-phosphate <=> 2,3-Diketo-5-methylthiopentyl-1-phosphate + H2O (R07392, EC 4.2.1.109). Catalysed by methylthioribulose-1-phosphate dehydratase: mtnB (Q4V65_31420).
  2,3-Diketo-5-methylthiopentyl-1-phosphate <=> 1,2-Dihydroxy-5-(methylthio)pent-1-en-3-one. 2,3-Diketo-5-methylthiopentyl-1-phosphate + H2O <=> 1,2-Dihydroxy-5-(methylthio)pent-1-en-3-one + Orthophosphate (R07395, EC 3.1.3.77). Catalysed by enolase-phosphatase E1: mtnC (Q4V65_31430).
  Cobalt-sirohydrochlorin <=> Cobalt-factor III. Cobalt-sirohydrochlorin + S-Adenosyl-L-methionine <=> Cobalt-factor III + S-Adenosyl-L-homocysteine (R05808, EC 2.1.1.151). Catalysed by precorrin-2/cobalt-factor-2 C20-methyltransferase: cobI (Q4V65_33730).
  Cobalt-factor III <=> Cobalt-precorrin 4. S-Adenosyl-L-methionine + Cobalt-factor III + Reduced acceptor <=> S-Adenosyl-L-homocysteine + Cobalt-precorrin 4 + Acceptor (R11580, EC 2.1.1.272). Catalysed by precorrin-3B C17-methyltransferase / cobalt-factor III methyltransferase: cobJ (Q4V65_16865).
  Cobalt-dihydro-precorrin 6 <=> Cobalt-precorrin 7. Cobalt-dihydro-precorrin 6 + S-Adenosyl-L-methionine <=> Cobalt-precorrin 7 + S-Adenosyl-L-homocysteine + CO2 (R07774, EC 2.1.1.196). Catalysed by precorrin-6B C5,15-methyltransferase / cobalt-precorrin-6B C5,C15-methyltransferase: cbiE (Q4V65_33740).
  Cobalt-precorrin 7 <=> Cobalt-precorrin 8. Cobalt-precorrin 7 + S-Adenosyl-L-methionine <=> Cobalt-precorrin 8 + S-Adenosyl-L-homocysteine (R07775, EC 2.1.1.289). Catalysed by precorrin-6B C5,15-methyltransferase / cobalt-precorrin-6B C5,C15-methyltransferase: cbiE.
  Cobalt-precorrin 8 <=> Cobyrinate (R05814, EC 5.4.99.60). Catalysed by precorrin-8X/cobalt-precorrin-8 methylmutase: Q4V65_16855.
  15-cis-Phytoene <=> all-trans-Phytofluene. 15-cis-Phytoene + Acceptor <=> all-trans-Phytofluene + Reduced acceptor (R09692, EC 1.3.99.28, 1.3.99.29, 1.3.99.31). Catalysed by phytoene desaturase: crtI (Q4V65_35995).
  all-trans-Phytofluene <=> all-trans-zeta-Carotene. all-trans-Phytofluene + Acceptor <=> all-trans-zeta-Carotene + Reduced acceptor (R04787, EC 1.3.99.28, 1.3.99.29, 1.3.99.31). Catalysed by phytoene desaturase: crtI.
  all-trans-zeta-Carotene <=> all-trans-Neurosporene. all-trans-zeta-Carotene + Reduced acceptor + Oxygen <=> all-trans-Neurosporene + 2 H2O + Acceptor (R04798, EC 1.3.99.26, 1.3.99.28, 1.3.99.31). Catalysed by phytoene desaturase: crtI.
  all-trans-Neurosporene <=> Lycopene. all-trans-Neurosporene + Reduced acceptor + Oxygen <=> Lycopene + Acceptor + 2 H2O (R04800, EC 1.3.99.26, 1.3.99.31). Catalysed by phytoene desaturase: crtI.
  Calicheamicinone <=> Calicheamicin T0. dTDP-4-hydroxyamino-4,6-dideoxy-alpha-D-glucose + Calicheamicinone <=> dTDP + Calicheamicin T0 (R11417, EC 2.4.1.-). Catalysed by calicheamicinone 4-hydroxyamino-4,6-dideoxy-alpha-D-glucosyltransferase: Q4V65_35325.
  Pyruvate <=> (S)-2-Acetolactate. (S)-2-Acetolactate + CO2 <=> 2 Pyruvate (R00226, EC 2.2.1.6). Catalysed by acetolactate synthase I/III small subunit: ilvN.
  (R)-2,3-Dihydroxy-3-methylbutanoate <=> 3-Methyl-2-oxobutanoic acid. (R)-2,3-Dihydroxy-3-methylbutanoate <=> 3-Methyl-2-oxobutanoic acid + H2O (R04441, EC 4.2.1.9). Catalysed by dihydroxy-acid dehydratase: ilvD.
  5-Aminopentanoate <=> 5-Oxopentanoate. 5-Aminopentanoate + 2-Oxoglutarate <=> 5-Oxopentanoate + L-Glutamate (R02274, EC 2.6.1.48). Catalysed by 4-aminobutyrate aminotransferase / (S)-3-amino-2-methylpropionate transaminase / 5-aminovalerate transaminase: gabT.
  (S)-2-Hydroxyglutarate <=> 2-Oxoglutarate. (S)-2-Hydroxyglutarate + Quinone <=> 2-Oxoglutarate + Hydroquinone (R12217, EC 1.1.5.13). Catalysed by (S)-2-hydroxyglutarate dehydrogenase: lhgO (Q4V65_25125).
  Chorismate <=> Isochorismate (R01717, EC 5.4.4.2). Catalysed by menaquinone-specific isochorismate synthase: Q4V65_28610.
  Isochorismate <=> 2-Succinyl-5-enolpyruvyl-6-hydroxy-3-cyclohexene-1-carboxylate. Isochorismate + 2-Oxoglutarate <=> 2-Succinyl-5-enolpyruvyl-6-hydroxy-3-cyclohexene-1-carboxylate + CO2 (R08165, EC 2.2.1.9). Catalysed by 2-succinyl-5-enolpyruvyl-6-hydroxy-3-cyclohexene-1-carboxylate synthase: menD (Q4V65_28595).
  2-Succinylbenzoate <=> 2-Succinylbenzoyl-CoA. ATP + 2-Succinylbenzoate + CoA <=> AMP + Diphosphate + 2-Succinylbenzoyl-CoA (R04030, EC 6.2.1.26). Catalysed by o-succinylbenzoate---CoA ligase: menE (Q4V65_28585).
  Precorrin 2 <=> Precorrin 3A. S-Adenosyl-L-methionine + Precorrin 2 <=> S-Adenosyl-L-homocysteine + Precorrin 3A + H+ (R03948, EC 2.1.1.130). Catalysed by precorrin-2/cobalt-factor-2 C20-methyltransferase: cobI.
  Precorrin 3B <=> Precorrin 4. S-Adenosyl-L-methionine + Precorrin 3B <=> S-Adenosyl-L-homocysteine + Precorrin 4 (R05180, EC 2.1.1.131). Catalysed by precorrin-3B C17-methyltransferase / cobalt-factor III methyltransferase: cobJ.
  Precorrin 6Y <=> Precorrin 8X. 2 S-Adenosyl-L-methionine + Precorrin 6Y <=> 2 S-Adenosyl-L-homocysteine + Precorrin 8X + CO2 (R05149, EC 2.1.1.132). Catalysed by precorrin-6B C5,15-methyltransferase / cobalt-precorrin-6B C5,C15-methyltransferase: cbiE.
  Precorrin 8X <=> Hydrogenobyrinate (R05177, EC 5.4.99.61). Catalysed by precorrin-8X/cobalt-precorrin-8 methylmutase: Q4V65_16855.
  Hydrogenobyrinate a,c diamide <=> Cob(II)yrinate a,c diamide. Hydrogenobyrinate a,c diamide + Cobalt ion + ATP + H2O <=> Cob(II)yrinate a,c diamide + Orthophosphate + ADP + H+ (R05227, EC 6.6.1.2). Catalysed by cobaltochelatase CobN: cobN (Q4V65_33630).
  Glycine <=> L-Serine. 5,10-Methylenetetrahydrofolate + Glycine + H2O <=> Tetrahydrofolate + L-Serine (R00945, EC 2.1.2.1). Catalysed by glycine hydroxymethyltransferase: glyA (Q4V65_09240), glyA (Q4V65_29685).
  UDP-N-acetyl-alpha-D-glucosamine <=> UDP-3-O-(3-hydroxytetradecanoyl)-N-acetylglucosamine. (3R)-3-Hydroxytetradecanoyl-[acyl-carrier protein] + UDP-N-acetyl-alpha-D-glucosamine <=> Acyl-carrier protein + UDP-3-O-(3-hydroxytetradecanoyl)-N-acetylglucosamine (R04567, EC 2.3.1.129). Catalysed by UDP-N-acetylglucosamine acyltransferase: lpxA (Q4V65_08000).
  Protoporphyrinogen IX <=> Protoporphyrin. Protoporphyrinogen IX + 3 Oxygen <=> Protoporphyrin + 3 Hydrogen peroxide (R03222, EC 1.3.3.4). Catalysed by protoporphyrinogen/coproporphyrinogen III oxidase: hemG.
  Glycolate + Oxygen <=> Glyoxylate + Hydrogen peroxide (R00475, EC 1.1.3.15). Catalysed by glycolate dehydrogenase FAD-linked subunit: Q4V65_26790, Q4V65_41320, Q4V65_50045.
  3-Ketoglutaryl-[acp] methyl ester <=> 3-Hydroxyglutaryl-[acp] methyl ester. 3-Ketoglutaryl-[acp] methyl ester + NADPH + H+ <=> 3-Hydroxyglutaryl-[acp] methyl ester + NADP+ (R10116, EC 1.1.1.100). Catalysed by 3-oxoacyl-[acyl-carrier protein] reductase: Q4V65_05470, Q4V65_35155.
  3-Ketopimeloyl-[acp] methyl ester <=> 3-Hydroxypimeloyl-[acp] methyl ester. 3-Ketopimeloyl-[acp] methyl ester + NADPH + H+ <=> 3-Hydroxypimeloyl-[acp] methyl ester + NADP+ (R10120, EC 1.1.1.100). Catalysed by 3-oxoacyl-[acyl-carrier protein] reductase: Q4V65_05470, Q4V65_35155.
  Guanosine <=> alpha-D-Ribose 1-phosphate. Guanosine + Orthophosphate <=> Guanine + alpha-D-Ribose 1-phosphate (R02147, EC 2.4.2.1). Catalysed by purine-nucleoside/S-methyl-5'-thioadenosine phosphorylase / adenosine deaminase: pgeF.
  GTP <=> 2,5-Diamino-6-(5-phospho-D-ribosylamino)pyrimidin-4(3H)-one. GTP + 4 H2O <=> Formate + 2,5-Diamino-6-(5-phospho-D-ribosylamino)pyrimidin-4(3H)-one + 2 Orthophosphate (R00425, EC 3.5.4.25). Catalysed by GTP cyclohydrolase II: ribA (Q4V65_41825).
  2,5-Diamino-6-(5-phospho-D-ribosylamino)pyrimidin-4(3H)-one <=> 5-Amino-6-(5'-phosphoribosylamino)uracil. 2,5-Diamino-6-(5-phospho-D-ribosylamino)pyrimidin-4(3H)-one + H2O <=> 5-Amino-6-(5'-phosphoribosylamino)uracil + Ammonia (R03459, EC 3.5.4.26). Catalysed by diaminohydroxyphosphoribosylaminopyrimidine deaminase / 5-amino-6-(5-phosphoribosylamino)uracil reductase: ribD (Q4V65_09505), ribD (Q4V65_38370).
  5-Amino-6-(5'-phosphoribosylamino)uracil <=> 5-Amino-6-(5'-phospho-D-ribitylamino)uracil. 5-Amino-6-(5'-phospho-D-ribitylamino)uracil + NADP+ <=> 5-Amino-6-(5'-phosphoribosylamino)uracil + NADPH + H+ (R03458, EC 1.1.1.193). Catalysed by diaminohydroxyphosphoribosylaminopyrimidine deaminase / 5-amino-6-(5-phosphoribosylamino)uracil reductase: ribD.
  5-Amino-6-(1-D-ribitylamino)uracil + L-3,4-Dihydroxybutan-2-one 4-phosphate <=> 6,7-Dimethyl-8-(D-ribityl)lumazine. 5-Amino-6-(1-D-ribitylamino)uracil + L-3,4-Dihydroxybutan-2-one 4-phosphate <=> 6,7-Dimethyl-8-(D-ribityl)lumazine + 2 H2O + Orthophosphate (R04457, EC 2.5.1.78). Catalysed by 6,7-dimethyl-8-ribityllumazine synthase: ribH (Q4V65_09490).
  L-Homoserine <=> O-Phospho-L-homoserine. ATP + L-Homoserine <=> ADP + O-Phospho-L-homoserine (R01771, EC 2.7.1.39). Catalysed by homoserine kinase: thrB (Q4V65_31805).
  L-Cystathionine <=> L-Homocysteine. L-Cystathionine + H2O <=> L-Homocysteine + Ammonia + Pyruvate (R01286, EC 4.4.1.13). Catalysed by cysteine-S-conjugate beta-lyase: Q4V65_08100.
  L-Homocysteine <=> L-Methionine. 5-Methyltetrahydrofolate + L-Homocysteine <=> Tetrahydrofolate + L-Methionine (R00946, EC 2.1.1.13). Catalysed by 5-methyltetrahydrofolate--homocysteine methyltransferase: metH (Q4V65_07845).
  trans-Cinnamate <=> cis-3-(3-Carboxyethenyl)-3,5-cyclohexadiene-1,2-diol. trans-Cinnamate + Oxygen + NADH + H+ <=> cis-3-(3-Carboxyethenyl)-3,5-cyclohexadiene-1,2-diol + NAD+ (R06783, EC 1.14.12.19). Catalysed by 3-phenylpropionate/trans-cinnamate dioxygenase ferredoxin component: Q4V65_43570.
  p-Tolualdehyde <=> Toluate. p-Tolualdehyde + NADP+ + H2O <=> Toluate + NADPH + H+ (R05289, EC 1.2.1.28). Catalysed by benzaldehyde dehydrogenase (NAD): Q4V65_27435.
  2-Methylbenzaldehyde <=> o-Toluate. 2-Methylbenzaldehyde + NADP+ + H2O <=> o-Toluate + NADPH + H+ (R05663, EC 1.2.1.28). Catalysed by benzaldehyde dehydrogenase (NAD): Q4V65_27435.
  3-Methylbenzaldehyde <=> m-Methylbenzoate. 3-Methylbenzaldehyde + NADP+ + H2O <=> m-Methylbenzoate + NADPH + H+ (R05664, EC 1.2.1.28). Catalysed by benzaldehyde dehydrogenase (NAD): Q4V65_27435.
  Phenylacetic acid <=> Phenylacetyl-CoA. ATP + Phenylacetic acid + CoA <=> AMP + Diphosphate + Phenylacetyl-CoA (R02539, EC 6.2.1.30). Catalysed by phenylacetate-CoA ligase: paaK (Q4V65_18415).
  Phenylacetyl-CoA <=> 2-(1,2-Epoxy-1,2-dihydrophenyl)acetyl-CoA. Phenylacetyl-CoA + Oxygen + NADPH + H+ <=> 2-(1,2-Epoxy-1,2-dihydrophenyl)acetyl-CoA + H2O + NADP+ (R09838, EC 1.14.13.149). Catalysed by ring-1,2-phenylacetyl-CoA epoxidase subunit PaaA: paaA (Q4V65_04575), paaA (Q4V65_14235); ring-1,2-phenylacetyl-CoA epoxidase subunit PaaB: paaB (Q4V65_04580), paaB (Q4V65_14230); ring-1,2-phenylacetyl-CoA epoxidase subunit PaaC: paaC (Q4V65_04585), paaC (Q4V65_14225); ring-1,2-phenylacetyl-CoA epoxidase subunit PaaD: paaD (Q4V65_04590), paaD (Q4V65_14220).
  2-Oxepin-2(3H)-ylideneacetyl-CoA <=> 3-Oxo-5,6-dehydrosuberyl-CoA semialdehyde. 2-Oxepin-2(3H)-ylideneacetyl-CoA + H2O <=> 3-Oxo-5,6-dehydrosuberyl-CoA semialdehyde (R09836, EC 3.3.2.12). Catalysed by oxepin-CoA hydrolase / 3-oxo-5,6-dehydrosuberyl-CoA semialdehyde dehydrogenase: paaZ (Q4V65_14240).
  3-Oxo-5,6-dehydrosuberyl-CoA semialdehyde <=> 3-Oxo-5,6-dehydrosuberyl-CoA. 3-Oxo-5,6-dehydrosuberyl-CoA semialdehyde + NADP+ + H2O <=> 3-Oxo-5,6-dehydrosuberyl-CoA + NADPH + H+ (R09820, EC 1.2.1.91). Catalysed by oxepin-CoA hydrolase / 3-oxo-5,6-dehydrosuberyl-CoA semialdehyde dehydrogenase: paaZ.
  5-Carboxy-2-pentenoyl-CoA <=> (3S)-3-Hydroxyadipyl-CoA. 5-Carboxy-2-pentenoyl-CoA + H2O <=> (3S)-3-Hydroxyadipyl-CoA (R06942, EC 4.2.1.17). Catalysed by enoyl-CoA hydratase: Q4V65_28750, Q4V65_32495.
  Glycine <=> Iminoglycine. Glycine + Oxygen <=> Iminoglycine + Hydrogen peroxide (R07463, EC 1.4.3.19). Catalysed by glycine oxidase: thiO (Q4V65_23470).
  (Z)-But-2-ene-1,2,3-tricarboxylate <=> (2S,3R)-3-Hydroxybutane-1,2,3-tricarboxylate. (2S,3R)-3-Hydroxybutane-1,2,3-tricarboxylate <=> (Z)-But-2-ene-1,2,3-tricarboxylate + H2O (R04425, EC 4.2.1.99). Catalysed by aconitate hydratase A / 2-methylisocitrate dehydratase: acnA.
  4-Methyl-2-oxopentanoate + Thiamin diphosphate <=> 3-Methyl-1-hydroxybutyl-ThPP + CO2 (R07601, EC 1.2.4.4). Catalysed by 2-oxoisovalerate dehydrogenase E1 component subunit alpha: pdhA (Q4V65_26435), pdhA (Q4V65_43965); 2-oxoisovalerate dehydrogenase E1 component subunit beta: Q4V65_43970; 2-oxoisovalerate dehydrogenase E1 component: Q4V65_09025.
  3-Methyl-1-hydroxybutyl-ThPP + Enzyme N6-(lipoyl)lysine <=> [Dihydrolipoyllysine-residue (2-methylpropanoyl)transferase] S-(3-methylbutanoyl)dihydrolipoyllysine + Thiamin diphosphate (R07602, EC 1.2.4.4). Catalysed by 2-oxoisovalerate dehydrogenase E1 component subunit alpha: pdhA; 2-oxoisovalerate dehydrogenase E1 component subunit beta: Q4V65_43970; 2-oxoisovalerate dehydrogenase E1 component: Q4V65_09025.
  3-Methylbutanoyl-CoA <=> 3-Methylcrotonyl-CoA. 3-Methylbutanoyl-CoA + FAD <=> 3-Methylcrotonyl-CoA + FADH2 (R04095, EC 1.3.8.7). Catalysed by acyl-CoA dehydrogenase: Q4V65_03825.
  3-Methylcrotonyl-CoA <=> 3-Methylglutaconyl-CoA. ATP + 3-Methylcrotonyl-CoA + HCO3- <=> ADP + Orthophosphate + 3-Methylglutaconyl-CoA (R04138, EC 6.4.1.4). Catalysed by 3-methylcrotonyl-CoA carboxylase beta subunit: Q4V65_31275.
  (6Z,9Z,12Z,15Z,18Z,21Z)-Tetracosahexaenoyl-CoA => (2E,6Z,9Z,12Z,15Z,18Z,21Z)-Tetracosaheptaenoyl-CoA. (6Z,9Z,12Z,15Z,18Z,21Z)-Tetracosahexaenoyl-CoA + Oxygen <=> (2E,6Z,9Z,12Z,15Z,18Z,21Z)-Tetracosaheptaenoyl-CoA + Hydrogen peroxide (R07934, EC 1.3.3.6). Catalysed by acyl-CoA oxidase: Q4V65_42005.
  (6Z,9Z,12Z,15Z,18Z)-Tetracosapentaenoyl-CoA => (2E,6Z,9Z,12Z,15Z,18Z)-Tetracosahexaenoyl-CoA. (6Z,9Z,12Z,15Z,18Z)-Tetracosapentaenoyl-CoA + Oxygen <=> (2E,6Z,9Z,12Z,15Z,18Z)-Tetracosahexaenoyl-CoA + Hydrogen peroxide (R07950, EC 1.3.3.6). Catalysed by acyl-CoA oxidase: Q4V65_42005.
  N-Acetyl-L-glutamate <=> N-Acetyl-L-glutamate 5-phosphate. ATP + N-Acetyl-L-glutamate <=> ADP + N-Acetyl-L-glutamate 5-phosphate (R02649, EC 2.7.2.8). Catalysed by acetylglutamate kinase: argB (Q4V65_39400).
  N-Acetyl-L-glutamate 5-phosphate <=> N-Acetyl-L-glutamate 5-semialdehyde. N-Acetyl-L-glutamate 5-semialdehyde + Orthophosphate + NADP+ <=> N-Acetyl-L-glutamate 5-phosphate + NADPH + H+ (R03443, EC 1.2.1.38). Catalysed by N-acetyl-gamma-glutamyl-phosphate reductase: argC (Q4V65_39390).
  Indoleglycerol phosphate <=> Indole. Indoleglycerol phosphate <=> Indole + D-Glyceraldehyde 3-phosphate (R02340, EC 4.2.1.20). Catalysed by tryptophan synthase alpha chain: trpA (Q4V65_08285), trpA (Q4V65_34680).
  2-Oxo-3-hydroxy-4-phosphobutanoate <=> O-Phospho-4-hydroxy-L-threonine. O-Phospho-4-hydroxy-L-threonine + 2-Oxoglutarate <=> 2-Oxo-3-hydroxy-4-phosphobutanoate + L-Glutamate (R05085, EC 2.6.1.52). Catalysed by phosphoserine aminotransferase: serC.
  Pyridoxine phosphate <=> Pyridoxal phosphate. Pyridoxine phosphate + Oxygen <=> Hydrogen peroxide + Pyridoxal phosphate (R00278, EC 1.4.3.5). Catalysed by pyridoxamine 5'-phosphate oxidase: pdxH (Q4V65_22930).
  D-Galactonate <=> 2-Dehydro-3-deoxy-D-galactonate. D-Galactonate <=> 2-Dehydro-3-deoxy-D-galactonate + H2O (R03033, EC 4.2.1.6). Catalysed by galactonate dehydratase: dgoD (Q4V65_06670).
  O-Phospho-L-serine <=> N-[(2S)-2-Amino-2-carboxyethyl]-L-glutamate. O-Phospho-L-serine + L-Glutamate <=> N-[(2S)-2-Amino-2-carboxyethyl]-L-glutamate + Orthophosphate (R11705, EC 2.5.1.140). Catalysed by N-(2-amino-2-carboxyethyl)-L-glutamate synthase: sbnA (Q4V65_03430), sbnA (Q4V65_13630), sbnA (Q4V65_19290), sbnA (Q4V65_37690), sbnA (Q4V65_50835).
  Adenosine <=> Inosine. Adenosine + H2O <=> Inosine + Ammonia (R01560, EC 3.5.4.4). Catalysed by purine-nucleoside/S-methyl-5'-thioadenosine phosphorylase / adenosine deaminase: pgeF.
  Inosine <=> Hypoxanthine. Inosine + Orthophosphate <=> Hypoxanthine + alpha-D-Ribose 1-phosphate (R01863, EC 2.4.2.1). Catalysed by purine-nucleoside/S-methyl-5'-thioadenosine phosphorylase / adenosine deaminase: pgeF.
  Hypoxanthine <=> Xanthine. Hypoxanthine + NAD+ + H2O <=> Xanthine + NADH + H+ (R01768, EC 1.17.1.4). Catalysed by xanthine dehydrogenase YagR molybdenum-binding subunit: Q4V65_07165; xanthine dehydrogenase YagS FAD-binding subunit: Q4V65_07170.
  Thiamin monophosphate <=> Thiamine. Thiamin monophosphate + H2O <=> Thiamine + Orthophosphate (R02135, EC 3.1.3.100). Catalysed by ribosome biogenesis GTPase / thiamine phosphate phosphatase: rsgA (Q4V65_30835).
  2-trans,6-trans-Farnesal <=> Farnesoic acid. 2-trans,6-trans-Farnesal + NAD+ + H2O <=> Farnesoic acid + NADH + H+ (R08146, EC 1.2.1.3). Catalysed by aldehyde dehydrogenase (NAD+): Q4V65_48155.
  5,6-Dihydrouracil <=> 3-Ureidopropionate. 5,6-Dihydrouracil + H2O <=> 3-Ureidopropionate (R02269, EC 3.5.2.2). Catalysed by dihydropyrimidinase: hydA (Q4V65_12985).
  (R)-5,6-Dihydrothymine <=> (R)-3-Ureidoisobutyrate. (R)-5,6-Dihydrothymine + H2O <=> (R)-3-Ureidoisobutyrate (R03055, EC 3.5.2.2). Catalysed by dihydropyrimidinase: hydA.
  Carbamoyl phosphate <=> N-Carbamoyl-L-aspartate. Carbamoyl phosphate + L-Aspartate <=> Orthophosphate + N-Carbamoyl-L-aspartate (R01397, EC 2.1.3.2). Catalysed by aspartate carbamoyltransferase catalytic subunit: Q4V65_09645.
  Orotate + 5-Phospho-alpha-D-ribose 1-diphosphate <=> Orotidine 5'-phosphate. Orotidine 5'-phosphate + Diphosphate <=> Orotate + 5-Phospho-alpha-D-ribose 1-diphosphate (R01870, EC 2.4.2.10). Catalysed by orotate phosphoribosyltransferase: pyrE (Q4V65_26700), pyrE (Q4V65_52040).
  Orotidine 5'-phosphate <=> UMP. Orotidine 5'-phosphate <=> UMP + CO2 (R00965, EC 4.1.1.23). Catalysed by orotidine-5'-phosphate decarboxylase: pyrF (Q4V65_09620).
  (S)-Malate <=> Glyoxylate. (S)-Malate + CoA <=> Acetyl-CoA + H2O + Glyoxylate (R00472, EC 2.3.3.9). Catalysed by malate synthase: aceB (Q4V65_40335).
  7,8-Diaminononanoate <=> Dethiobiotin. ATP + 7,8-Diaminononanoate + CO2 <=> ADP + Orthophosphate + Dethiobiotin (R03182, EC 6.3.3.3). Catalysed by dethiobiotin synthetase: bioD (Q4V65_34500).
  Dethiobiotin <=> Biotin. Dethiobiotin + Sulfur donor + 2 S-Adenosyl-L-methionine + 2 e- + 2 H+ <=> Biotin + 2 L-Methionine + 2 5'-Deoxyadenosine (R01078, EC 2.8.1.6). Catalysed by biotin synthase: bioB (Q4V65_34505).
  (Gal)1 (GlcNAc)2 (S)1 <=> (Gal)1 (GlcNAc)1 (S)1. G13074 + H2O <=> G01391 + N-Acetyl-D-glucosamine (R07809, EC 3.2.1.52). Catalysed by hexosaminidase: Q4V65_31460.
  (Gal)1 (GlcNAc)2 (S)2 <=> (Gal)1 (GlcNAc)1 (S)1. G13073 + H2O <=> G01391 + N-Acetyl-D-glucosamine 6-sulfate (R07810, EC 3.2.1.52). Catalysed by hexosaminidase: Q4V65_31460.
  L-Cystathionine <=> L-Cysteine. L-Cystathionine + H2O <=> L-Cysteine + Ammonia + 2-Oxobutanoate (R01001, EC 4.4.1.1). Catalysed by cystathionine gamma-lyase: Q4V65_32940.
  7,8-Dihydroneopterin 3'-triphosphate <=> 6-Pyruvoyltetrahydropterin. 7,8-Dihydroneopterin 3'-triphosphate <=> 6-Pyruvoyltetrahydropterin + Triphosphate (R04286, EC 4.2.3.12). Catalysed by 6-pyruvoyltetrahydropterin/6-carboxytetrahydropterin synthase: Q4V65_50755.
  IPA imine <=> Chromopyrrolate. 2 IPA imine <=> Chromopyrrolate (R11120). Catalysed by chromopyrrolic acid synthase: Q4V65_19190.
  Chromopyrrolate <=> K-252c. Chromopyrrolate + 2 Oxygen + 2 NADH + 3 H+ <=> K-252c + 2 CO2 + 3 H2O + 2 NAD+ (R11121, EC 1.13.12.-). Catalysed by flavin-dependent monooxygenase StaC: Q4V65_39845.
  6-Amino-6-deoxyfutalosine <=> Futalosine. 6-Amino-6-deoxyfutalosine + H2O <=> Futalosine + Ammonia (R10695, EC 3.5.4.40). Catalysed by aminodeoxyfutalosine deaminase: add (Q4V65_35170).
  Very-long-chain acyl-CoA <=> Very-long-chain alpha-carboxyacyl-CoA. ATP + Very-long-chain acyl-CoA + HCO3- <=> ADP + Orthophosphate + Very-long-chain alpha-carboxyacyl-CoA (R13256, EC 6.4.1.-). Catalysed by acetyl-CoA/propionyl-CoA/long-chain acyl-CoA carboxylase, biotin carboxylase, biotin carboxyl carrier protein: Q4V65_30380.
  Indoleglycerol phosphate <=> L-Tryptophan. L-Serine + Indoleglycerol phosphate <=> L-Tryptophan + D-Glyceraldehyde 3-phosphate + H2O (R02722, EC 4.2.1.20). Catalysed by tryptophan synthase alpha chain: trpA.
  3-(4-Hydroxyphenyl)pyruvate <=> Homogentisate. 3-(4-Hydroxyphenyl)pyruvate + Oxygen <=> Homogentisate + CO2 (R02521, EC 1.13.11.27). Catalysed by 4-hydroxyphenylpyruvate dioxygenase: hppD (Q4V65_21750).
  4-Fumarylacetoacetate <=> Acetoacetate + Fumarate. Acetoacetate + Fumarate <=> 4-Fumarylacetoacetate + H2O (R01364, EC 3.7.1.2). Catalysed by fumarylacetoacetase: fahA (Q4V65_25225).
  Iminoaspartate <=> Quinolinate. Quinolinate + 2 H2O + Orthophosphate <=> Iminoaspartate + Glycerone phosphate (R04292, EC 2.5.1.72). Catalysed by quinolinate synthase: nadA (Q4V65_34530).
  Propanoyl-CoA <=> Propenoyl-CoA. Propanoyl-CoA + Oxygen <=> Propenoyl-CoA + Hydrogen peroxide (R12356, EC 1.3.3.6). Catalysed by acyl-CoA oxidase: Q4V65_42005.
  O-Phospho-L-homoserine <=> L-Threonine. O-Phospho-L-homoserine + H2O <=> L-Threonine + Orthophosphate (R01466, EC 4.2.3.1). Catalysed by threonine synthase: thrC (Q4V65_16015).
